metacyc:L-valine biosynthesis in Escherichia coli K-12
Subsystem of Escherichia coli str. K-12 substr. MG1655 merged with RP_model_1_1 (brsynth/rptools), a genome-scale metabolic model of Escherichia coli K-12. It holds 4 reactions and 7 genes.
The model file names no subsystems; reactions are grouped by the subsystem or pathway that their identifiers have in BiGG, VMH, KEGG or MetaCyc, so a group may be only a fragment of its pathway.

1. R16FBD0E6, EC 2.6.1.42, 2.6.1.6
   L-valine + 2-oxoglutarate <-> 3-methyl-2-oxobutanoate + L-glutamate  (cytoplasm)
   Genes: ILVE_ECOLI
   Rhea 24813, 24814; KEGG R01214; MetaNetX MNXR96230

2. R5B09D07F, EC 4.2.1.9
   (2R)-2,3-dihydroxy-3-methylbutanoate -> H2O + 3-methyl-2-oxobutanoate  (cytoplasm)
   Genes: ILVD_ECOLI
   Rhea 24809, 24810; KEGG R04441; MetaNetX MNXR97358

3. R6F8DFDA3, EC 2.2.1.6
   H(+) + 2 pyruvate -> (2S)-2-acetolactate + CO2  (cytoplasm)
   Genes: (ILVB_ECOLI and ILVN_ECOLI) or (ILVH_ECOLI and ILVI_ECOLI)
   Rhea 25249, 25250; KEGG R00226; MetaNetX MNXR95271

4. RE8ED7388, EC 1.1.1.383, 1.1.1.86
   (2R)-2,3-dihydroxy-3-methylbutanoate + NADP(+) <-> H(+) + (2S)-2-acetolactate + NADPH  (cytoplasm)
   Genes: ILVC_ECOLI
   Rhea 22068, 22069; KEGG R04439; MetaNetX MNXR97523

Genes: ILVE_ECOLI, ILVD_ECOLI, ILVB_ECOLI, ILVN_ECOLI, ILVH_ECOLI, ILVI_ECOLI, ILVC_ECOLI